KBase model GCF_000242895.2: Exchange and demand reactions
Organism: Bacillus sp. 1NLA3E
121 reactions.

Boundary reactions, extracellular space, leaves the system: Gly-Gln; L-Serine; Amylotriose; GLCN; BET; Gly-Cys; D-Alanine; L-Aspartate; Cytosine; D-Mannitol; L-methionine R-oxide; Sulfoacetate; hexanesulfonate; Gly-Met; Taurine; Maltohexaose; L-Cysteate; gly-asp-L; Vitamin B12; N-Acetyl-D-glucosamine; Fumarate; Gly-Phe; Ornithine; Thyminose; Isethionate; Thiamin; D-Methionine; Phenylpropanoate; Sorbitol; Hg2+; Sucrose; Maltose; Nitrite; MOPS; Ala-His; Uracil; Ursin; Cys-Gly; H2S2O3; L-Malate; L-Glutamine; L-Valine; Ala-Gln; Cd2+; Cbl; L-alanylglycine; Ala-Leu; BIOT; L-Methionine S-oxide; L-Glutamate; GLUM; L-Arabinose; Pb; L-Methionine; Allantoin; Arsenate; CO2; Succinate; Vitamin B12r; L-Arginine; Gly-Tyr; Riboflavin; Galactose; ala-L-asp-L; Gly-Leu; methanesulfonate; ala-L-glu-L; L-Lysine; Nitrate; gly-glu-L; met-L-ala-L; L-Tyrosine; L-Tryptophan; L-Leucine; 4-Hydroxy-benzylalcohol; D-Ribose; Arsenite; gly-pro-L; PPi; TRHL; L-Proline; 2-keto-3-deoxygluconate; ethanesulfonate; Glycine; Salicin; L-Isoleucine; Dulcose; D-Mannose; L-Phenylalanine; L-Lactate; XAN; 2-Oxoglutarate; HYXN; D-Serine; butanesulfonate; Choline; Formate; ala-L-Thr-L; gly-asn-L; D-Fructose.
Boundary reactions, extracellular space, both ways: Fe2+; Ca2+; O2; H+; Sulfate; Cl-; Mn2+; fe3; K+; Co2+; Phosphate; Cu2+; Zn2+; Mg; D-Glucose; NH3; Na+; H2O.
Boundary reactions, cytosol, leaves the system: Biomass; glycogen(n-1); S-Adenosyl-4-methylthio-2-oxobutanoate.